One subsystem of AGORA2 Enterococcus faecium DO, a genome-scale metabolic model of Enterococcus faecium DO, version 2.01: 10 reactions and 13 genes.

- H2O + Lactose 6-phosphate <-> 6-Phospho-D-galactose + D-glucose in the cytosol. 6-phospho-beta-galactosidase (EC 3.2.1.85), no gene assigned.
- H2O + Lactose 6-phosphate <-> 6-Phospho-D-galactose + beta D-glucose in the cytosol. 6-phospho-beta-galactosidase (EC 3.2.1.85), encoded by EFAEDRAFT_RS09015. MetaNetX MNXR59466.
- 6-Phospho-D-galactose <-> D-Tagatose 6-phosphate in the cytosol. galactose-6-phosphate isomerase (EC 5.3.1.26), no gene assigned. MetaNetX MNXR55526.
- H2O + Lactose -> D-Galactose + D-glucose in the cytosol. b-galactosidase (EC 3.2.1.23), encoded by EFAEDRAFT_RS12740 or (EFAEDRAFT_RS09600 or EFAEDRAFT_RS08930 or EFAEDRAFT_RS07030) or EFAEDRAFT_RS12735. MetaNetX MNXR93705.
- ATP + D-Galactose -> ADP + D-galactopyranose 1-phosphate + H+ in the cytosol. Galactokinase (EC 2.7.1.6), encoded by EFAEDRAFT_RS03080. MetaNetX MNXR32659.
- D-galactopyranose 1-phosphate + H+ + UTP <-> Diphosphate + UDP-D-galactose(2-) in the cytosol. Galactose-1-Phosphate Uridylyltransferase (EC 2.7.7.10, 2.7.7.64), encoded by EFAEDRAFT_RS08520. Rhea 14212; KEGG R00502; MetaNetX MNXR100014.
- UDPglucose <-> UDP-D-galactose(2-) in the cytosol. UDPglucose 4-Epimerase (EC 5.1.3.2), encoded by EFAEDRAFT_RS08525 or EFAEDRAFT_RS12190. KEGG R00291; MetaNetX MNXR105057.
- D-galactopyranose 1-phosphate + UDPglucose <-> D-Glucose 1-phosphate + UDP-D-galactose(2-) in the cytosol. UDPglucose-Hexose-1-Phosphate Uridylyltransferase (EC 2.7.7.12), no gene assigned. KEGG R00955; MetaNetX MNXR105090.
- D-Glucose 1-phosphate + H+ + UTP <-> Diphosphate + UDPglucose in the cytosol. UTP-Glucose-1-Phosphate Uridylyltransferase (EC 2.7.7.9), encoded by EFAEDRAFT_RS04240 or EFAEDRAFT_RS12890. MetaNetX MNXR69105.
- D-Tagatose 1,6-biphosphate <-> Dihydroxyacetone phosphate + Glyceraldehyde 3-phosphate in the cytosol. Tagatose-bisphosphate aldolase (EC 4.1.2.40), encoded by EFAEDRAFT_RS00680. MetaNetX MNXR51075.

Subsystem: Galactose metabolism